One subsystem of 1134687.230 (emmamglass/ProbioticsAndWomensHealth), a genome-scale metabolic model of Klebsiella michiganensis: 22 reactions and 47 genes.
The model file names no subsystems; reactions are grouped by the subsystem or pathway that their identifiers have in BiGG, VMH, KEGG or MetaCyc, so a group may be only a fragment of its pathway.
Gene identifiers with a prefix, such as kox:KOX_00275, appear to be sequence matches in KEGG and can belong to other species.

1. D-Lactaldehyde Dehydrogenase, EC 1.1.1.21, 1.1.1.78, 1.1.1.79
   D-Lactaldehyde + NAD <=> 2-Oxopropanal + NADH + H+  (cytosol)
   Genes: kox:KOX_00275 or koe:A225_2272

2. (R)-S-Lactoylglutathione methylglyoxal-lyase (isomerizing), EC 4.4.1.5
   (R)-S-Lactoylglutathione <=> GSH + 2-Oxopropanal  (cytosol)
   Genes: kom:HR38_00465 or koc:AB185_19575 or gym:GYMC10_0573 or kox:KOX_22100 or rpa:RPA1377 or esi:Exig_2163

3. Glyoxalase Ii, EC 3.1.2.6
   H2O + (R)-S-Lactoylglutathione <=> D-Lactate + GSH + H+  (cytosol)
   Genes: roc:HF520_14930 or sam:MW1497 or koe:A225_2057 or srg:XF24_00487 or amah:DLM_0435 or koc:AB185_30770

4. D-Lactate Dehydrogenase, EC 1.1.1.28
   NAD + D-Lactate <=> NADH + Pyruvate + H+  (cytosol)
   Genes: lmb:C9I47_0753 or koe:A225_2705 or kox:KOX_25620

5. ATP:pyruvate, water phosphotransferase, EC 2.7.9.2
   H2O + ATP + Pyruvate => AMP + Phosphate + Phosphoenolpyruvate + 3 H+  (cytosol)
   Genes: kox:KOX_22850 or psts:E05_12450

6. NTP:pyruvate O2-phosphotransferase, EC 2.7.1.40
   NTP + Pyruvate <=> NDP + Phosphoenolpyruvate + H+  (cytosol)
   Genes: kox:KOX_22750 or koc:AB185_17975

7. Phosphoenolpyruvate Carboxylase, EC 4.1.1.31
   H2O + CO2 + Phosphoenolpyruvate <=> Phosphate + Oxaloacetate + H+  (cytosol)
   Genes: koc:AB185_06445

8. Oxaloacetate Carboxy-Lyase (Pyruvate-Forming), EC 1.1.1.38, 1.1.1.40, 4.1.1.112
   Oxaloacetate + H+ => CO2 + Pyruvate  (cytosol)
   Genes: koy:J415_05805 or kom:HR38_02505 or kll:BJF97_04890 or koe:A225_0828

9. 'malic' enzyme, EC 1.1.1.38, 1.1.1.39
   NAD + L-Malate <=> NADH + CO2 + Pyruvate  (cytosol)
   Genes: kox:KOX_20115 or cyi:CBM981_0512 or koe:A225_3670

10. Pyruvate:Ubiquinone Oxidoreductase, EC 1.2.5.1
   Ferricytochrome b1 + H2O + Pyruvate <=> Ferrocytochrome b1 + CO2 + Acetate + 2 H+  (cytosol)
   Genes: koc:AB185_26660

11. ATP:acetate adenylyltransferase, EC 6.2.1.1
   ATP + Acetate => Acetyl adenylate + PPi  (cytosol)
   Genes: hyb:Q5W_03760 or koc:AB185_34360

12. Acetyl Adenylate:Coa Acetyltransferase, EC 6.2.1.1
   CoA + Acetyl adenylate <=> AMP + Acetyl-CoA + H+  (cytosol)
   Genes: hyb:Q5W_03760 or koc:AB185_34360

13. Pyruvate Formate Lyase, EC 2.3.1.54
   CoA + Pyruvate <=> Acetyl-CoA + Formate  (cytosol)
   Genes: pca:Pcar_1397 or koe:A225_1876 or kom:HR38_15405 or psts:E05_10490 or kox:KOX_15975

14. Acetyl-CoA:propanoate CoA-transferase, EC 2.8.3.1
   Acetyl-CoA + Propionate <=> Acetate + Propionyl-CoA  (cytosol)
   Genes: koy:J415_07695

15. Malate Synthase, EC 2.3.3.9, 4.1.3.2
   H2O + Acetyl-CoA + Glyoxalate => CoA + H+ + L-Malate  (cytosol)
   Genes: koe:A225_0272

16. (S)-Malate:(acceptor) oxidoreductase, EC 1.1.5.4
   FAD + L-Malate <=> FADH2 + Oxaloacetate  (cytosol)
   Genes: kom:HR38_19985 or koc:AB185_16035

17. Malate Dehydrogenase (Oxaloacetate Decarboxylating) (Nadp+), EC 1.1.1.40
   NADP + L-Malate <=> NADPH + CO2 + Pyruvate  (cytosol)
   Genes: kox:KOX_27030

18. L-Lactate Dehydrogenase (Ferricytochrome), EC 1.1.2.3
   2 Cytochrome c3+ + L-Lactate <=> Pyruvate + 2 H+ + 2 Cytochrome c2+  (cytosol)
   Genes: kok:KONIH1_28325

19. Aldehyde Dehydrogenase, EC 1.2.1.22, 1.2.1.23, 1.2.1.3
   H2O + NAD + 2-Oxopropanal <=> NADH + Pyruvate + 2 H+  (cytosol)
   Genes: kom:HR38_17865

20. Acetyl-CoA hydrolase, EC 3.1.2.1
   H2O + Acetyl-CoA => CoA + Acetate + H+  (cytosol)
   Genes: lbi:LEPBI_I0851

21. Acylphosphatase, EC 3.6.1.7
   Acetylphosphate + H2O => Phosphate + Acetate + H+  (cytosol)
   Genes: kox:KOX_16295 or pecq:AD017_30410

22. (S)-lactaldehyde:NAD+ oxidoreductase, EC 1.2.1.-, 1.2.1.21, 1.2.1.22
   H2O + NAD + L-Lactaldehyde <=> NADH + 2 H+ + L-Lactate  (cytosol)
   Genes: kom:HR38_17865

Subsystem: Pyruvate metabolism